A KEGG organism pathway
Organism: Klebsiella pneumoniae PMK1 (Prokaryotes > Bacteria > Enterobacteria > Klebsiella)
Projected from a reference pathway through KEGG orthologs, so not all of it need apply to this organism.

[Reaction sequence 1 (genes listed for only part of it)]
1. GTP => Formamidopyrimidine nucleoside triphosphate. GTP + H2O <=> Formamidopyrimidine nucleoside triphosphate (R00428, EC 3.5.4.16). Catalysed by GTP cyclohydrolase IA: folE (PMK1_00078); GTP cyclohydrolase IB: folE2 (PMK1_04833).
2. Formamidopyrimidine nucleoside triphosphate => 2,5-Diaminopyrimidine nucleoside triphosphate. Formamidopyrimidine nucleoside triphosphate + H2O <=> 2,5-Diaminopyrimidine nucleoside triphosphate + Formate (R05046, EC 3.5.4.16). Catalysed by GTP cyclohydrolase IA: folE; GTP cyclohydrolase IB: folE2.
3. 2,5-Diaminopyrimidine nucleoside triphosphate <=> 2,5-Diamino-6-(5'-triphosphoryl-3',4'-trihydroxy-2'-oxopentyl)-amino-4-oxopyrimidine (R05048, EC 3.5.4.16). Catalysed by GTP cyclohydrolase IA: folE; GTP cyclohydrolase IB: folE2.
4. 2,5-Diamino-6-(5'-triphosphoryl-3',4'-trihydroxy-2'-oxopentyl)-amino-4-oxopyrimidine => 7,8-Dihydroneopterin 3'-triphosphate. 7,8-Dihydroneopterin 3'-triphosphate + H2O <=> 2,5-Diamino-6-(5'-triphosphoryl-3',4'-trihydroxy-2'-oxopentyl)-amino-4-oxopyrimidine (R04639, EC 3.5.4.16). Catalysed by GTP cyclohydrolase IA: folE; GTP cyclohydrolase IB: folE2.
5. 7,8-Dihydroneopterin 3'-triphosphate => Dihydroneopterin phosphate. 7,8-Dihydroneopterin 3'-triphosphate + H2O <=> Dihydroneopterin phosphate + Diphosphate (R04638, EC 3.6.1.67). Catalysed by dihydroneopterin triphosphate diphosphatase: nudB (PMK1_04741).
6. Dihydroneopterin phosphate => 7,8-Dihydroneopterin. Reaction R04621. No gene is listed for this step.
* Alternative to steps 5-6: 7,8-Dihydroneopterin 3'-triphosphate => 7,8-Dihydroneopterin. 7,8-Dihydroneopterin 3'-triphosphate + 3 H2O <=> 7,8-Dihydroneopterin + 3 Orthophosphate (R04620, EC 3.1.3.1). Catalysed by alkaline phosphatase: phoA (PMK1_02655).
7. 7,8-Dihydroneopterin => 6-(Hydroxymethyl)-7,8-dihydropterin. 7,8-Dihydroneopterin <=> Glycolaldehyde + 6-(Hydroxymethyl)-7,8-dihydropterin (R03504, EC 4.1.2.25). Catalysed by 7,8-dihydroneopterin aldolase/epimerase/oxygenase: folB (PMK1_00937).
8. 6-(Hydroxymethyl)-7,8-dihydropterin => 6-Hydroxymethyl-7,8-dihydropterin diphosphate. ATP + 6-(Hydroxymethyl)-7,8-dihydropterin <=> AMP + 6-Hydroxymethyl-7,8-dihydropterin diphosphate (R03503, EC 2.7.6.3). Catalysed by 2-amino-4-hydroxy-6-hydroxymethyldihydropteridine diphosphokinase: folK (PMK1_02450).
9. From the product of step 7: 6-(Hydroxymethyl)-7,8-dihydropterin => Dihydropteroate. 6-(Hydroxymethyl)-7,8-dihydropterin + 4-Aminobenzoate <=> Dihydropteroate + H2O (R03066, EC 2.5.1.15). Catalysed by dihydropteroate synthase: folP (PMK1_01095); dihydropteroate synthase type 1: folP (PMK1_ndm00223).
10. From the product of step 8: 6-Hydroxymethyl-7,8-dihydropterin diphosphate => Dihydropteroate. 6-Hydroxymethyl-7,8-dihydropterin diphosphate + 4-Aminobenzoate <=> Diphosphate + Dihydropteroate (R03067, EC 2.5.1.15). Catalysed by dihydropteroate synthase: folP; dihydropteroate synthase type 1: folP.
11. Dihydropteroate => Dihydrofolate. ATP + Dihydropteroate + L-Glutamate <=> ADP + Orthophosphate + Dihydrofolate (R02237, EC 6.3.2.12, 6.3.2.17). Catalysed by dihydrofolate synthase / folylpolyglutamate synthase: folC (PMK1_00202).
12. Dihydrofolate <=> Tetrahydrofolate. Tetrahydrofolate + NAD+ <=> Dihydrofolate + NADH + H+ (R00936, EC 1.5.1.3). Catalysed by dihydrofolate reductase: folA (PMK1_02353), folA (PMK1_b00102); dihydromonapterin reductase / dihydrofolate reductase: folM (PMK1_03841); dihydrofolate reductase (trimethoprim resistance protein): dfrA (PMK1_ndm00220). Alternatively: Tetrahydrofolate + NADP+ <=> Dihydrofolate + NADPH + H+ (R00939, EC 1.5.1.3). Catalysed by dihydrofolate reductase: folA; dihydromonapterin reductase / dihydrofolate reductase: folM; dihydrofolate reductase (trimethoprim resistance protein): dfrA.

[Reaction sequence 2]
1. GTP => Formamidopyrimidine nucleoside triphosphate. Reaction R00428 (folE, folE2), as in step 1 of reaction sequence 1.
2. Formamidopyrimidine nucleoside triphosphate => 2,5-Diaminopyrimidine nucleoside triphosphate. Reaction R05046 (folE, folE2), as in step 2 of reaction sequence 1.
3. 2,5-Diaminopyrimidine nucleoside triphosphate => 2,5-Diamino-6-(5'-triphosphoryl-3',4'-trihydroxy-2'-oxopentyl)-amino-4-oxopyrimidine. Reaction R05048 (folE, folE2), as in step 3 of reaction sequence 1.
4. 2,5-Diamino-6-(5'-triphosphoryl-3',4'-trihydroxy-2'-oxopentyl)-amino-4-oxopyrimidine => 7,8-Dihydroneopterin 3'-triphosphate. Reaction R04639 (folE, folE2), as in step 4 of reaction sequence 1.
5. 7,8-Dihydroneopterin 3'-triphosphate => 6-Carboxy-5,6,7,8-tetrahydropterin. 7,8-Dihydroneopterin 3'-triphosphate + H2O <=> 6-Carboxy-5,6,7,8-tetrahydropterin + Acetaldehyde + Triphosphate (R09959, EC 4.1.2.50). Catalysed by 6-pyruvoyltetrahydropterin/6-carboxytetrahydropterin synthase: queD (PMK1_00601).
6. 6-Carboxy-5,6,7,8-tetrahydropterin => 7-Carboxy-7-carbaguanine. 6-Carboxy-5,6,7,8-tetrahydropterin <=> 7-Carboxy-7-carbaguanine + Ammonia (R10002, EC 4.3.99.3). Catalysed by 7-carboxy-7-deazaguanine synthase: queE (PMK1_00602).
7. 7-Carboxy-7-carbaguanine => 7-Cyano-7-carbaguanine. 2 ATP + Ammonia + 7-Carboxy-7-carbaguanine <=> 2 AMP + 2 Diphosphate + 7-Cyano-7-carbaguanine (R09978, EC 6.3.4.20). Catalysed by 7-cyano-7-deazaguanine synthase: queC (PMK1_02735).
8. 7-Cyano-7-carbaguanine => 7-Aminomethyl-7-carbaguanine. 7-Aminomethyl-7-carbaguanine + 2 NADP+ <=> 7-Cyano-7-carbaguanine + 2 NADPH + 2 H+ (R07605, EC 1.7.1.13). Catalysed by 7-cyano-7-deazaguanine reductase: queF (PMK1_00618).

[Further reactions]
* GTP => 2,5-Diamino-6-(5-phospho-D-ribosylamino)pyrimidin-4(3H)-one. GTP + 4 H2O <=> Formate + 2,5-Diamino-6-(5-phospho-D-ribosylamino)pyrimidin-4(3H)-one + 2 Orthophosphate (R00425, EC 3.5.4.25). Catalysed by GTP cyclohydrolase II: ribA (PMK1_03659).
* 7,8-Dihydroneopterin 3'-triphosphate => 6-Pyruvoyltetrahydropterin. 7,8-Dihydroneopterin 3'-triphosphate <=> 6-Pyruvoyltetrahydropterin + Triphosphate (R04286, EC 4.2.3.12). Catalysed by 6-pyruvoyltetrahydropterin/6-carboxytetrahydropterin synthase: queD.
* GTP => (8S)-3',8-Cyclo-7,8-dihydroguanosine 5'-triphosphate. GTP + S-Adenosyl-L-methionine + Reduced acceptor <=> (8S)-3',8-Cyclo-7,8-dihydroguanosine 5'-triphosphate + 5'-Deoxyadenosine + L-Methionine + Acceptor (R09394, EC 4.1.99.22). Catalysed by GTP 3',8-cyclase: moaA (PMK1_03142).
* (8S)-3',8-Cyclo-7,8-dihydroguanosine 5'-triphosphate => Precursor Z. (8S)-3',8-Cyclo-7,8-dihydroguanosine 5'-triphosphate + H2O <=> Precursor Z + Diphosphate (R11372, EC 4.6.1.17). Catalysed by cyclic pyranopterin monophosphate synthase: moaC (PMK1_03144).
* 7,8-Dihydroneopterin 3'-triphosphate <=> 7,8-Dihydromonapterin 3'-triphosphate (R11082, EC 5.1.99.7). Catalysed by D-erythro-7,8-dihydroneopterin triphosphate epimerase: folX (PMK1_00190).
* 7,8-Dihydroneopterin => 7,8-Dihydroxanthopterin. 7,8-Dihydroneopterin + Oxygen <=> 7,8-Dihydroxanthopterin + Formate + Glycolaldehyde (R11037, EC 1.13.11.81). Catalysed by 7,8-dihydroneopterin aldolase/epimerase/oxygenase: folB.
* 7,8-Dihydroneopterin <=> 7,8-Dihydromonapterin (R11073, EC 5.1.99.8). Catalysed by 7,8-dihydroneopterin aldolase/epimerase/oxygenase: folB.
* 7,8-Dihydromonapterin => 5,6,7,8-Tetrahydromonapterin. 5,6,7,8-Tetrahydromonapterin + NADP+ <=> 7,8-Dihydromonapterin + NADPH + H+ (R11019, EC 1.5.1.50). Catalysed by dihydromonapterin reductase / dihydrofolate reductase: folM.
* Dihydrofolate <=> Folate. Dihydrofolate + NAD+ <=> Folate + NADH + H+ (R02235, EC 1.5.1.3). Catalysed by dihydrofolate reductase: folA; dihydrofolate reductase (trimethoprim resistance protein): dfrA.
* Folate => Tetrahydrofolate. Tetrahydrofolate + 2 NAD+ <=> Folate + 2 NADH + 2 H+ (R00937, EC 1.5.1.3). Catalysed by dihydrofolate reductase: folA; dihydrofolate reductase (trimethoprim resistance protein): dfrA.
* Tetrahydrofolate <=> THF-L-glutamate. ATP + Tetrahydrofolate + L-Glutamate <=> ADP + Orthophosphate + THF-L-glutamate (R00942, EC 6.3.2.17). Catalysed by dihydrofolate synthase / folylpolyglutamate synthase: folC.
* Folate => Tetrahydrofolate. Tetrahydrofolate + 2 NADP+ <=> Folate + 2 NADPH + 2 H+ (R00940, EC 1.5.1.3). Catalysed by dihydrofolate reductase: folA; dihydrofolate reductase (trimethoprim resistance protein): dfrA.
* Dihydrofolate <=> Folate. Dihydrofolate + NADP+ <=> Folate + NADPH + H+ (R02236, EC 1.5.1.3). Catalysed by dihydrofolate reductase: folA; dihydrofolate reductase (trimethoprim resistance protein): dfrA.
* 7,8-Dihydrobiopterin => Tetrahydrobiopterin. Tetrahydrobiopterin + NADP+ <=> 7,8-Dihydrobiopterin + NADPH + H+ (R11765, EC 1.5.1.3). Catalysed by dihydrofolate reductase: folA.
* Chorismate => 4-Amino-4-deoxychorismate. Chorismate + L-Glutamine <=> 4-Amino-4-deoxychorismate + L-Glutamate (R01716, EC 2.6.1.85). Catalysed by para-aminobenzoate synthetase component II: pabA (PMK1_01250); para-aminobenzoate synthetase component I: pabB (PMK1_04690).
* 4-Amino-4-deoxychorismate => 4-Aminobenzoate. 4-Amino-4-deoxychorismate <=> 4-Aminobenzoate + Pyruvate (R05553, EC 4.1.3.38). Catalysed by 4-amino-4-deoxychorismate lyase: pabC (PMK1_03433).
* THF-polyglutamate <=> THF-polyglutamate. ATP + THF-polyglutamate(n) + L-Glutamate <=> ADP + Orthophosphate + THF-polyglutamate(n+1) (R04241, EC 6.3.2.17). Catalysed by dihydrofolate synthase / folylpolyglutamate synthase: folC.

This pathway is Folate biosynthesis - Klebsiella pneumoniae PMK1.
KEGG pathway kpx00790
Class: Metabolism > Metabolism of cofactors and vitamins

[Modules complete in this genome]
* Tetrahydrofolate biosynthesis, GTP => THF (M00126)
* Molybdenum cofactor biosynthesis, GTP => molybdenum cofactor (M00880)
* PreQ1 biosynthesis, GTP => 7-Aminomethyl-7-deazaguanine (M00988)
